A KEGG organism pathway
Organism: Bacillus anthracis A0248 (Prokaryotes > Bacteria > Bacilli > Bacillus)
Derived from the reference map by orthology, which does not show that the pathway is active here.

## Genes
  BAA_5463: glycosyl transferase, group 4 family protein [K02851; EC 2.7.8.33, 2.7.8.35]
  BAA_0993: putative alginate O-acetyltransferase [K19294]
  BAA_0994: putative alginate O-acetyltransferase [K19294]
  cysE (BAA_0104): serine O-acetyltransferase [K00640; EC 2.3.1.30]

Name of this pathway: Exopolysaccharide biosynthesis - Bacillus anthracis A0248
KEGG pathway bai00543
Class: Metabolism > Glycan biosynthesis and metabolism

Extracellular polysaccharides or exopolysaccharides (EPS) are diverse macromolecules synthesized by microorganisms and secreted into the surrounding environment. Major parts of biofilms for bacterial communities are formed by exopolysaccharides, such as colonic acid, alginate, Psl polysaccharide, poly-N-acetyl-glucosamine and vibrio polysaccharide. Other examples of EPSs include amylovoran and stewartan in plant-pathogenic bacteria, as well as industrially used xanthan.
